A KEGG organism pathway
Organism: Pengzhenrongella phosphoraccumulans (Prokaryotes > Bacteria > Actinomycetota > Pengzhenrongella)
Projected from a reference pathway through KEGG orthologs, so not all of it need apply to this organism.

## Reaction sequence 1
Step 1: Pyruvate => (S)-2-Acetolactate. (S)-2-Acetolactate + CO2 <=> 2 Pyruvate (R00226, EC 2.2.1.6). Catalysed by acetolactate synthase I/II/III large subunit: VTA80_04105; acetolactate synthase I/III small subunit: ilvN (VTA80_04100).
Step 2: (S)-2-Acetolactate <=> 3-Hydroxy-3-methyl-2-oxobutanoic acid (R05071, EC 1.1.1.86). Catalysed by ketol-acid reductoisomerase: ilvC (VTA80_04095).
Step 3: 3-Hydroxy-3-methyl-2-oxobutanoic acid => (R)-2,3-Dihydroxy-3-methylbutanoate. (R)-2,3-Dihydroxy-3-methylbutanoate + NADP+ <=> 3-Hydroxy-3-methyl-2-oxobutanoic acid + NADPH + H+ (R04440, EC 1.1.1.86). Catalysed by ketol-acid reductoisomerase: ilvC.
- Alternative to steps 2-3: (S)-2-Acetolactate => (R)-2,3-Dihydroxy-3-methylbutanoate. (R)-2,3-Dihydroxy-3-methylbutanoate + NADP+ <=> (S)-2-Acetolactate + NADPH + H+ (R04439, EC 1.1.1.86). Catalysed by ketol-acid reductoisomerase: ilvC.
Step 4: (R)-2,3-Dihydroxy-3-methylbutanoate => 3-Methyl-2-oxobutanoic acid. (R)-2,3-Dihydroxy-3-methylbutanoate <=> 3-Methyl-2-oxobutanoic acid + H2O (R04441, EC 4.2.1.9). Catalysed by dihydroxy-acid dehydratase: ilvD (VTA80_01465), ilvD (VTA80_04125).
Step 5: 3-Methyl-2-oxobutanoic acid <=> L-Valine. L-Valine + 2-Oxoglutarate <=> 3-Methyl-2-oxobutanoic acid + L-Glutamate (R01214, EC 2.6.1.42). Catalysed by branched-chain amino acid aminotransferase: VTA80_04050, VTA80_19900.
Step 6: New starting compound: 2-Oxobutanoate => (S)-2-Aceto-2-hydroxybutanoate. Pyruvate + 2-Oxobutanoate <=> (S)-2-Aceto-2-hydroxybutanoate + CO2 (R08648, EC 2.2.1.6). Catalysed by acetolactate synthase I/II/III large subunit: VTA80_04105; acetolactate synthase I/III small subunit: ilvN.
Step 7: (S)-2-Aceto-2-hydroxybutanoate <=> (R)-3-Hydroxy-3-methyl-2-oxopentanoate (R05069, EC 1.1.1.86). Catalysed by ketol-acid reductoisomerase: ilvC.
Step 8: (R)-3-Hydroxy-3-methyl-2-oxopentanoate => (R)-2,3-Dihydroxy-3-methylpentanoate. (R)-2,3-Dihydroxy-3-methylpentanoate + NADP+ <=> (R)-3-Hydroxy-3-methyl-2-oxopentanoate + NADPH + H+ (R05068, EC 1.1.1.86). Catalysed by ketol-acid reductoisomerase: ilvC.
Step 9: (R)-2,3-Dihydroxy-3-methylpentanoate => (S)-3-Methyl-2-oxopentanoic acid. (R)-2,3-Dihydroxy-3-methylpentanoate <=> (S)-3-Methyl-2-oxopentanoic acid + H2O (R05070, EC 4.2.1.9). Catalysed by dihydroxy-acid dehydratase: ilvD.
Step 10: (S)-3-Methyl-2-oxopentanoic acid <=> L-Isoleucine. L-Isoleucine + 2-Oxoglutarate <=> (S)-3-Methyl-2-oxopentanoic acid + L-Glutamate (R02199, EC 2.6.1.42). Catalysed by branched-chain amino acid aminotransferase: VTA80_04050, VTA80_19900.

## Reaction sequence 2
Step 1: L-Aspartate => 4-Phospho-L-aspartate. ATP + L-Aspartate <=> ADP + 4-Phospho-L-aspartate (R00480, EC 2.7.2.4). Catalysed by aspartate kinase: VTA80_11210.
Step 2: 4-Phospho-L-aspartate => L-Aspartate 4-semialdehyde. L-Aspartate 4-semialdehyde + Orthophosphate + NADP+ <=> 4-Phospho-L-aspartate + NADPH + H+ (R02291, EC 1.2.1.11). Catalysed by aspartate-semialdehyde dehydrogenase: VTA80_11215.
Step 3: L-Aspartate 4-semialdehyde => (2S,4S)-4-Hydroxy-2,3,4,5-tetrahydrodipicolinate. L-Aspartate 4-semialdehyde + Pyruvate <=> (2S,4S)-4-Hydroxy-2,3,4,5-tetrahydrodipicolinate + H2O (R10147, EC 4.3.3.7). Catalysed by 4-hydroxy-tetrahydrodipicolinate synthase: dapA (VTA80_17525).
Step 4: (2S,4S)-4-Hydroxy-2,3,4,5-tetrahydrodipicolinate => 2,3,4,5-Tetrahydrodipicolinate. 2,3,4,5-Tetrahydrodipicolinate + NAD+ + H2O <=> (2S,4S)-4-Hydroxy-2,3,4,5-tetrahydrodipicolinate + NADH + H+ (R04198, EC 1.17.1.8). Catalysed by 4-hydroxy-tetrahydrodipicolinate reductase: dapB (VTA80_17480). Alternatively: 2,3,4,5-Tetrahydrodipicolinate + NADP+ + H2O <=> (2S,4S)-4-Hydroxy-2,3,4,5-tetrahydrodipicolinate + NADPH + H+ (R04199, EC 1.17.1.8). Catalysed by 4-hydroxy-tetrahydrodipicolinate reductase: dapB.
Step 5: 2,3,4,5-Tetrahydrodipicolinate => N-Succinyl-2-L-amino-6-oxoheptanedioate. Succinyl-CoA + 2,3,4,5-Tetrahydrodipicolinate + H2O <=> CoA + N-Succinyl-2-L-amino-6-oxoheptanedioate (R04365, EC 2.3.1.117). Catalysed by 2,3,4,5-tetrahydropyridine-2,6-dicarboxylate N-succinyltransferase: dapD (VTA80_05060).
Step 6: N-Succinyl-2-L-amino-6-oxoheptanedioate => N-Succinyl-LL-2,6-diaminoheptanedioate. N-Succinyl-LL-2,6-diaminoheptanedioate + 2-Oxoglutarate <=> N-Succinyl-2-L-amino-6-oxoheptanedioate + L-Glutamate (R04475, EC 2.6.1.17). Catalysed by acetylornithine/N-succinyldiaminopimelate aminotransferase: VTA80_18075; N-succinyldiaminopimelate aminotransferase: VTA80_04820.
Step 7: N-Succinyl-LL-2,6-diaminoheptanedioate => LL-2,6-Diaminoheptanedioate. N-Succinyl-LL-2,6-diaminoheptanedioate + H2O <=> Succinate + LL-2,6-Diaminoheptanedioate (R02734, EC 3.5.1.18). Catalysed by succinyl-diaminopimelate desuccinylase: dapE (VTA80_05055).
Step 8: LL-2,6-Diaminoheptanedioate <=> meso-2,6-Diaminoheptanedioate (R02735, EC 5.1.1.7). Catalysed by diaminopimelate epimerase: dapF (VTA80_17645).
Step 9: meso-2,6-Diaminoheptanedioate => L-Lysine. meso-2,6-Diaminoheptanedioate <=> L-Lysine + CO2 (R00451, EC 4.1.1.20). Catalysed by diaminopimelate decarboxylase: lysA (VTA80_04590).

## Reaction sequence 3
Step 1: 5-Phospho-alpha-D-ribose 1-diphosphate => 1-(5-Phospho-D-ribosyl)-ATP. 1-(5-Phospho-D-ribosyl)-ATP + Diphosphate <=> ATP + 5-Phospho-alpha-D-ribose 1-diphosphate (R01071, EC 2.4.2.17). Catalysed by ATP phosphoribosyltransferase: hisG (VTA80_20925).
Step 2: 1-(5-Phospho-D-ribosyl)-ATP => Phosphoribosyl-AMP. 1-(5-Phospho-D-ribosyl)-ATP + H2O <=> Phosphoribosyl-AMP + Diphosphate (R04035, EC 3.6.1.31). Catalysed by phosphoribosyl-ATP pyrophosphohydrolase: VTA80_20930.
Step 3: Phosphoribosyl-AMP => 5-(5-Phospho-D-ribosylaminoformimino)-1-(5-phosphoribosyl)-imidazole-4-carboxamide. Phosphoribosyl-AMP + H2O <=> 5-(5-Phospho-D-ribosylaminoformimino)-1-(5-phosphoribosyl)-imidazole-4-carboxamide (R04037, EC 3.5.4.19). Catalysed by phosphoribosyl-AMP cyclohydrolase: hisI (VTA80_18580).
Step 4: 5-(5-Phospho-D-ribosylaminoformimino)-1-(5-phosphoribosyl)-imidazole-4-carboxamide <=> N-(5'-Phospho-D-1'-ribulosylformimino)-5-amino-1-(5''-phospho-D-ribosyl)-4-imidazolecarboxamide (R04640, EC 5.3.1.16). Catalysed by phosphoribosyl isomerase A: priA (VTA80_17960).
Step 5: N-(5'-Phospho-D-1'-ribulosylformimino)-5-amino-1-(5''-phospho-D-ribosyl)-4-imidazolecarboxamide => D-erythro-1-(Imidazol-4-yl)glycerol 3-phosphate. N-(5'-Phospho-D-1'-ribulosylformimino)-5-amino-1-(5''-phospho-D-ribosyl)-4-imidazolecarboxamide + L-Glutamine <=> D-erythro-1-(Imidazol-4-yl)glycerol 3-phosphate + 1-(5'-Phosphoribosyl)-5-amino-4-imidazolecarboxamide + L-Glutamate (R04558, EC 4.3.2.10). Catalysed by imidazole glycerol-phosphate synthase subunit HisF: hisF (VTA80_18550); imidazole glycerol-phosphate synthase subunit HisH: hisH (VTA80_17955).
Step 6: D-erythro-1-(Imidazol-4-yl)glycerol 3-phosphate => 3-(Imidazol-4-yl)-2-oxopropyl phosphate. D-erythro-1-(Imidazol-4-yl)glycerol 3-phosphate <=> 3-(Imidazol-4-yl)-2-oxopropyl phosphate + H2O (R03457, EC 4.2.1.19). Catalysed by imidazoleglycerol-phosphate dehydratase: hisB (VTA80_17945).
Step 7: 3-(Imidazol-4-yl)-2-oxopropyl phosphate => L-Histidinol phosphate. L-Histidinol phosphate + 2-Oxoglutarate <=> 3-(Imidazol-4-yl)-2-oxopropyl phosphate + L-Glutamate (R03243, EC 2.6.1.9). Catalysed by histidinol-phosphate aminotransferase: hisC (VTA80_09530).
Step 8: L-Histidinol phosphate => L-Histidinol. L-Histidinol phosphate + H2O <=> L-Histidinol + Orthophosphate (R03013, EC 3.1.3.15). Catalysed by histidinol-phosphatase: hisN (VTA80_14570).
Step 9: L-Histidinol => L-Histidinal. L-Histidinol + NAD+ <=> L-Histidinal + NADH + H+ (R03012, EC 1.1.1.23). Catalysed by histidinol dehydrogenase: hisD (VTA80_17905).
Step 10: L-Histidinal => L-Histidine. L-Histidinal + H2O + NAD+ <=> L-Histidine + NADH + H+ (R01163, EC 1.1.1.23). Catalysed by histidinol dehydrogenase: hisD.

## Reaction sequence 4
Step 1: Glycerone phosphate <=> D-Glyceraldehyde 3-phosphate. D-Glyceraldehyde 3-phosphate <=> Glycerone phosphate (R01015, EC 5.3.1.1). Catalysed by triosephosphate isomerase (TIM): tpiA (VTA80_00645).
Step 2: D-Glyceraldehyde 3-phosphate <=> 3-Phospho-D-glyceroyl phosphate. D-Glyceraldehyde 3-phosphate + Orthophosphate + NAD+ <=> 3-Phospho-D-glyceroyl phosphate + NADH + H+ (R01061, EC 1.2.1.12). Catalysed by glyceraldehyde 3-phosphate dehydrogenase (phosphorylating): gap (VTA80_00655).
Step 3: 3-Phospho-D-glyceroyl phosphate <=> 3-Phospho-D-glycerate. ATP + 3-Phospho-D-glycerate <=> ADP + 3-Phospho-D-glyceroyl phosphate (R01512, EC 2.7.2.3). Catalysed by phosphoglycerate kinase: VTA80_00650.
Step 4: 3-Phospho-D-glycerate <=> 2-Phospho-D-glycerate. 2-Phospho-D-glycerate <=> 3-Phospho-D-glycerate (R01518, EC 5.4.2.11). Catalysed by 2,3-bisphosphoglycerate-dependent phosphoglycerate mutase: VTA80_06775.
Step 5: 2-Phospho-D-glycerate <=> Phosphoenolpyruvate. 2-Phospho-D-glycerate <=> Phosphoenolpyruvate + H2O (R00658, EC 4.2.1.11). Catalysed by enolase 1/2/3: eno (VTA80_05505), eno (VTA80_22465).
Step 6: Phosphoenolpyruvate => Pyruvate. ATP + Pyruvate <=> ADP + Phosphoenolpyruvate (R00200, EC 2.7.1.40). Catalysed by pyruvate kinase: pyk (VTA80_18640).

## Reaction sequence 5
Step 1: L-Aspartate => 4-Phospho-L-aspartate. Reaction R00480 (VTA80_11210), as in step 1 of reaction sequence 2.
Step 2: 4-Phospho-L-aspartate => L-Aspartate 4-semialdehyde. Reaction R02291 (VTA80_11215), as in step 2 of reaction sequence 2.
Step 3: L-Aspartate 4-semialdehyde => L-Homoserine. L-Homoserine + NAD+ <=> L-Aspartate 4-semialdehyde + NADH + H+ (R01773, EC 1.1.1.3). Catalysed by homoserine dehydrogenase: VTA80_04585. Alternatively: L-Homoserine + NADP+ <=> L-Aspartate 4-semialdehyde + NADPH + H+ (R01775, EC 1.1.1.3). Catalysed by homoserine dehydrogenase: VTA80_04585.
Step 4: L-Homoserine => O-Phospho-L-homoserine. ATP + L-Homoserine <=> ADP + O-Phospho-L-homoserine (R01771, EC 2.7.1.39). Catalysed by homoserine kinase: thrB (VTA80_04575).
Step 5: O-Phospho-L-homoserine => L-Threonine. O-Phospho-L-homoserine + H2O <=> L-Threonine + Orthophosphate (R01466, EC 4.2.3.1). Catalysed by threonine synthase: thrC (VTA80_04580).

## Reaction sequence 6
Step 1: L-Glutamate => N-Acetyl-L-glutamate. Acetyl-CoA + L-Glutamate <=> CoA + N-Acetyl-L-glutamate (R00259, EC 2.3.1.1). Catalysed by amino-acid N-acetyltransferase: VTA80_11465; glutamate N-acetyltransferase / amino-acid N-acetyltransferase: argJ (VTA80_18065).
Step 2: N-Acetyl-L-glutamate => N-Acetyl-L-glutamate 5-phosphate. ATP + N-Acetyl-L-glutamate <=> ADP + N-Acetyl-L-glutamate 5-phosphate (R02649, EC 2.7.2.8). Catalysed by acetylglutamate kinase: argB (VTA80_18070).
Step 3: N-Acetyl-L-glutamate 5-phosphate => N-Acetyl-L-glutamate 5-semialdehyde. N-Acetyl-L-glutamate 5-semialdehyde + Orthophosphate + NADP+ <=> N-Acetyl-L-glutamate 5-phosphate + NADPH + H+ (R03443, EC 1.2.1.38). Catalysed by N-acetyl-gamma-glutamyl-phosphate reductase: argC (VTA80_18060).
Step 4: N-Acetyl-L-glutamate 5-semialdehyde => N-Acetylornithine. N-Acetylornithine + 2-Oxoglutarate <=> N-Acetyl-L-glutamate 5-semialdehyde + L-Glutamate (R02283, EC 2.6.1.11). Catalysed by acetylornithine/N-succinyldiaminopimelate aminotransferase: VTA80_18075.
Step 5: N-Acetylornithine => L-Ornithine. N-Acetylornithine + L-Glutamate <=> L-Ornithine + N-Acetyl-L-glutamate (R02282, EC 2.3.1.35). Catalysed by glutamate N-acetyltransferase / amino-acid N-acetyltransferase: argJ.

## Reaction sequence 7
Step 1: D-Fructose 6-phosphate + D-Glyceraldehyde 3-phosphate <=> D-Erythrose 4-phosphate + D-Xylulose 5-phosphate (R01067, EC 2.2.1.1). Catalysed by transketolase: tkt (VTA80_00605).
Step 2: D-Erythrose 4-phosphate + D-Fructose 6-phosphate <=> Sedoheptulose 7-phosphate + D-Glyceraldehyde 3-phosphate. Sedoheptulose 7-phosphate + D-Glyceraldehyde 3-phosphate <=> D-Erythrose 4-phosphate + D-Fructose 6-phosphate (R08575, EC 2.2.1.2). Catalysed by transaldolase: tal (VTA80_00610).
Step 3: Sedoheptulose 7-phosphate + D-Glyceraldehyde 3-phosphate <=> D-Ribose 5-phosphate + D-Xylulose 5-phosphate (R01641, EC 2.2.1.1). Catalysed by transketolase: tkt.
Step 4: D-Xylulose 5-phosphate <=> D-Ribulose 5-phosphate. D-Ribulose 5-phosphate <=> D-Xylulose 5-phosphate (R01529, EC 5.1.3.1). Catalysed by ribulose-phosphate 3-epimerase: rpe (VTA80_20960).
Step 5: D-Ribulose 5-phosphate <=> D-Ribose 5-phosphate. D-Ribose 5-phosphate <=> D-Ribulose 5-phosphate (R01056, EC 5.3.1.6). Catalysed by ribose 5-phosphate isomerase B: VTA80_13270, VTA80_16055.

## Reaction sequence 8
Step 1: 3-Phospho-D-glycerate <=> 3-Phosphonooxypyruvate. 3-Phospho-D-glycerate + NAD+ <=> 3-Phosphonooxypyruvate + NADH + H+ (R01513, EC 1.1.1.95). Catalysed by D-3-phosphoglycerate dehydrogenase / 2-oxoglutarate reductase: VTA80_11415, serA (VTA80_17730).
Step 2: 3-Phosphonooxypyruvate <=> O-Phospho-L-serine. O-Phospho-L-serine + 2-Oxoglutarate <=> 3-Phosphonooxypyruvate + L-Glutamate (R04173, EC 2.6.1.52). Catalysed by phosphoserine aminotransferase: serC (VTA80_05965).
Step 3: O-Phospho-L-serine => L-Serine. O-Phospho-L-serine + H2O <=> L-Serine + Orthophosphate (R00582, EC 3.1.3.3). Catalysed by phosphoserine phosphatase: serB (VTA80_18325).

## Reaction sequence 9
Step 1: Oxaloacetate + Acetyl-CoA => Citrate. Citrate + CoA <=> Acetyl-CoA + H2O + Oxaloacetate (R00351, EC 2.3.3.1, 2.3.3.5). Catalysed by citrate synthase: VTA80_05070; 2-methylcitrate synthase: VTA80_05430.
Step 2: Citrate => Isocitrate. Citrate <=> cis-Aconitate + H2O (R01325, EC 4.2.1.3). Catalysed by aconitate hydratase A / 2-methylisocitrate dehydratase: VTA80_02285. Then: Isocitrate <=> cis-Aconitate + H2O (R01900, EC 4.2.1.3). Catalysed by aconitate hydratase A / 2-methylisocitrate dehydratase: VTA80_02285. Alternatively: Citrate <=> Isocitrate (R01324, EC 4.2.1.3). Catalysed by aconitate hydratase A / 2-methylisocitrate dehydratase: VTA80_02285.
Step 3: Isocitrate => 2-Oxoglutarate. Isocitrate + NADP+ <=> Oxalosuccinate + NADPH + H+ (R01899, EC 1.1.1.42). Catalysed by isocitrate dehydrogenase: VTA80_12870. Then: Oxalosuccinate <=> 2-Oxoglutarate + CO2 (R00268, EC 1.1.1.42). Catalysed by isocitrate dehydrogenase: VTA80_12870. Alternatively: Isocitrate + NADP+ <=> 2-Oxoglutarate + CO2 + NADPH + H+ (R00267, EC 1.1.1.42). Catalysed by isocitrate dehydrogenase: VTA80_12870.

## Reaction sequence 10
Step 1: L-Glutamate => L-Glutamyl 5-phosphate. ATP + L-Glutamate <=> ADP + L-Glutamyl 5-phosphate (R00239, EC 2.7.2.11). Catalysed by glutamate 5-kinase: proB (VTA80_03740).
Step 2: L-Glutamyl 5-phosphate => L-Glutamate 5-semialdehyde. L-Glutamate 5-semialdehyde + Orthophosphate + NADP+ <=> L-Glutamyl 5-phosphate + NADPH + H+ (R03313, EC 1.2.1.41). Catalysed by glutamate-5-semialdehyde dehydrogenase: VTA80_03730.
Step 3: L-Glutamate 5-semialdehyde => (S)-1-Pyrroline-5-carboxylate. L-Glutamate 5-semialdehyde <=> (S)-1-Pyrroline-5-carboxylate + H2O (R03314). Non-enzymatic.
Step 4: (S)-1-Pyrroline-5-carboxylate => L-Proline. L-Proline + NADP+ <=> (S)-1-Pyrroline-5-carboxylate + NADPH + H+ (R01251, EC 1.5.1.2). Catalysed by pyrroline-5-carboxylate reductase: proC (VTA80_11500).

## Reaction sequence 11
Step 1: Carbamoyl phosphate + L-Ornithine => L-Citrulline. Carbamoyl phosphate + L-Ornithine <=> Orthophosphate + L-Citrulline (R01398, EC 2.1.3.3). Catalysed by ornithine carbamoyltransferase: argF (VTA80_18080), argF (VTA80_21775).
Step 2: L-Citrulline + L-Aspartate => N-(L-Arginino)succinate. ATP + L-Citrulline + L-Aspartate <=> AMP + Diphosphate + N-(L-Arginino)succinate (R01954, EC 6.3.4.5). Catalysed by argininosuccinate synthase: VTA80_18090.
Step 3: N-(L-Arginino)succinate => L-Arginine + Fumarate. N-(L-Arginino)succinate <=> Fumarate + L-Arginine (R01086, EC 4.3.2.1). Catalysed by argininosuccinate lyase: argH (VTA80_18095).

## Reaction sequence 12
Step 1: L-Serine => O-Acetyl-L-serine. L-Serine + Acetyl-CoA <=> O-Acetyl-L-serine + CoA (R00586, EC 2.3.1.30). Catalysed by serine O-acetyltransferase: epsC (VTA80_16080).
Step 2: O-Acetyl-L-serine + Hydrogen sulfide => L-Cysteine. O-Acetyl-L-serine + Hydrogen sulfide <=> L-Cysteine + Acetate (R00897, EC 2.5.1.47). Catalysed by cysteine synthase: cysK (VTA80_16085).

## Reaction sequence 13 (genes listed for only part of it)
Step 1: L-Aspartate => 4-Phospho-L-aspartate. Reaction R00480 (VTA80_11210), as in step 1 of reaction sequence 2.
Step 2: 4-Phospho-L-aspartate => L-Aspartate 4-semialdehyde. Reaction R02291 (VTA80_11215), as in step 2 of reaction sequence 2.
Step 3: L-Aspartate 4-semialdehyde => L-Homoserine. Reaction R01773 (VTA80_04585), as in step 3 of reaction sequence 5. Alternatively: Reaction R01775 (VTA80_04585), as in step 3 of reaction sequence 5.
Step 4: L-Homoserine => O-Succinyl-L-homoserine. Succinyl-CoA + L-Homoserine <=> CoA + O-Succinyl-L-homoserine (R01777, EC 2.3.1.46). Catalysed by homoserine O-acetyltransferase/O-succinyltransferase: VTA80_07020.
Step 5: O-Succinyl-L-homoserine => L-Cystathionine. O-Succinyl-L-homoserine + L-Cysteine <=> L-Cystathionine + Succinate (R03260, EC 2.5.1.48). Catalysed by cystathionine gamma-synthase: VTA80_03870, VTA80_05370.
Step 6: From the product of step 3: L-Homoserine => O-Phospho-L-homoserine. Reaction R01771 (thrB), as in step 4 of reaction sequence 5.
Step 7: O-Phospho-L-homoserine => L-Cystathionine. Reaction R13363. No gene is listed for this step.
Step 8: L-Cystathionine => L-Homocysteine. Reaction R01286. No gene is listed for this step.
Step 9: L-Homocysteine => L-Methionine. 5-Methyltetrahydropteroyltri-L-glutamate + L-Homocysteine <=> Tetrahydropteroyltri-L-glutamate + L-Methionine (R04405, EC 2.1.1.14). Catalysed by 5-methyltetrahydropteroyltriglutamate--homocysteine methyltransferase: metE (VTA80_08440).

## Reaction sequence 14 (genes listed for only part of it)
Step 1: Phosphoenolpyruvate + D-Erythrose 4-phosphate => 2-Dehydro-3-deoxy-D-arabino-heptonate 7-phosphate. Phosphoenolpyruvate + D-Erythrose 4-phosphate + H2O <=> 2-Dehydro-3-deoxy-D-arabino-heptonate 7-phosphate + Orthophosphate (R01826, EC 2.5.1.54). Catalysed by 3-deoxy-7-phosphoheptulonate synthase: VTA80_02460.
Step 2: 2-Dehydro-3-deoxy-D-arabino-heptonate 7-phosphate => 3-Dehydroquinate. 2-Dehydro-3-deoxy-D-arabino-heptonate 7-phosphate <=> 3-Dehydroquinate + Orthophosphate (R03083, EC 4.2.3.4). Catalysed by 3-dehydroquinate synthase: aroB (VTA80_21085).
Step 3: 3-Dehydroquinate => 3-Dehydroshikimate. 3-Dehydroquinate <=> 3-Dehydroshikimate + H2O (R03084, EC 4.2.1.10). Catalysed by 3-dehydroquinate dehydratase II: VTA80_21080.
Step 4: 3-Dehydroshikimate => Shikimate. Reaction R02413. No gene is listed for this step.
Step 5: Shikimate => Shikimate 3-phosphate. ATP + Shikimate <=> ADP + Shikimate 3-phosphate (R02412, EC 2.7.1.71). Catalysed by shikimate kinase: VTA80_21090.
Step 6: Shikimate 3-phosphate => 5-O-(1-Carboxyvinyl)-3-phosphoshikimate. Phosphoenolpyruvate + Shikimate 3-phosphate <=> Orthophosphate + 5-O-(1-Carboxyvinyl)-3-phosphoshikimate (R03460, EC 2.5.1.19). Catalysed by 3-phosphoshikimate 1-carboxyvinyltransferase: aroA (VTA80_14580).
Step 7: 5-O-(1-Carboxyvinyl)-3-phosphoshikimate => Chorismate. 5-O-(1-Carboxyvinyl)-3-phosphoshikimate <=> Chorismate + Orthophosphate (R01714, EC 4.2.3.5). Catalysed by chorismate synthase: aroC (VTA80_21125).

## Reaction sequence 15
Step 1: Chorismate => Anthranilate. Chorismate + Ammonia <=> Anthranilate + Pyruvate + H2O (R00985, EC 4.1.3.27). Catalysed by anthranilate synthase component I: VTA80_18585. Alternatively: Chorismate + L-Glutamine <=> Anthranilate + Pyruvate + L-Glutamate (R00986, EC 4.1.3.27). Catalysed by anthranilate synthase component I: VTA80_18585.
Step 2: Anthranilate => N-(5-Phospho-D-ribosyl)anthranilate. N-(5-Phospho-D-ribosyl)anthranilate + Diphosphate <=> Anthranilate + 5-Phospho-alpha-D-ribose 1-diphosphate (R01073, EC 2.4.2.18). Catalysed by anthranilate phosphoribosyltransferase: trpD (VTA80_02510).
Step 3: N-(5-Phospho-D-ribosyl)anthranilate <=> 1-(2-Carboxyphenylamino)-1-deoxy-D-ribulose 5-phosphate (R03509, EC 5.3.1.24). Catalysed by phosphoribosyl isomerase A: priA.
Step 4: 1-(2-Carboxyphenylamino)-1-deoxy-D-ribulose 5-phosphate => Indoleglycerol phosphate. 1-(2-Carboxyphenylamino)-1-deoxy-D-ribulose 5-phosphate <=> Indoleglycerol phosphate + CO2 + H2O (R03508, EC 4.1.1.48). Catalysed by indole-3-glycerol phosphate synthase: trpC (VTA80_18610).
Step 5: Indoleglycerol phosphate => L-Tryptophan. L-Serine + Indoleglycerol phosphate <=> L-Tryptophan + D-Glyceraldehyde 3-phosphate + H2O (R02722, EC 4.2.1.20). Catalysed by tryptophan synthase alpha chain: trpA (VTA80_18620); tryptophan synthase beta chain: trpB (VTA80_07565), trpB (VTA80_18615).

## Reaction sequence 16
Step 1: Chorismate <=> Prephenate (R01715, EC 5.4.99.5). Catalysed by chorismate mutase: VTA80_16945.
Step 2: Prephenate => Phenylpyruvate. Prephenate <=> Phenylpyruvate + H2O + CO2 (R01373, EC 4.2.1.51). Catalysed by prephenate dehydratase: pheA (VTA80_08180).
Step 3: Phenylpyruvate => L-Phenylalanine. L-Phenylalanine + 2-Oxoglutarate <=> Phenylpyruvate + L-Glutamate (R00694, EC 2.6.1.1, 2.6.1.9). Catalysed by aspartate aminotransferase: VTA80_12250; histidinol-phosphate aminotransferase: hisC.

## Reaction sequence 17
Step 1: Chorismate => Prephenate. Reaction R01715 (VTA80_16945), as in step 1 of reaction sequence 16.
Step 2: Prephenate => 3-(4-Hydroxyphenyl)pyruvate. Prephenate + NAD+ <=> 3-(4-Hydroxyphenyl)pyruvate + CO2 + NADH + H+ (R01728, EC 1.3.1.12). Catalysed by prephenate dehydrogenase: VTA80_00570.
Step 3: 3-(4-Hydroxyphenyl)pyruvate => L-Tyrosine. L-Tyrosine + 2-Oxoglutarate <=> 3-(4-Hydroxyphenyl)pyruvate + L-Glutamate (R00734, EC 2.6.1.1, 2.6.1.9). Catalysed by aspartate aminotransferase: VTA80_12250; histidinol-phosphate aminotransferase: hisC.

## Reaction sequence 18 (genes listed for only part of it)
Step 1: Pyruvate => (R)-2-Methylmalate. Reaction R07399. No gene is listed for this step.
Step 2: (R)-2-Methylmalate => 2-Methylmaleate. (R)-2-Methylmalate <=> 2-Methylmaleate + H2O (R03896, EC 4.2.1.35). Catalysed by 3-isopropylmalate/(R)-2-methylmalate dehydratase large subunit: leuC (VTA80_03900); 3-isopropylmalate/(R)-2-methylmalate dehydratase small subunit: leuD (VTA80_03895).
Step 3: 2-Methylmaleate => D-erythro-3-Methylmalate. 2-Methylmaleate + H2O <=> D-erythro-3-Methylmalate (R03898, EC 4.2.1.35). Catalysed by 3-isopropylmalate/(R)-2-methylmalate dehydratase large subunit: leuC; 3-isopropylmalate/(R)-2-methylmalate dehydratase small subunit: leuD.
Step 4: D-erythro-3-Methylmalate => 2-Oxobutanoate. 2-Oxobutanoate + CO2 + NADH + H+ <=> D-erythro-3-Methylmalate + NAD+ (R00994, EC 1.1.1.85). Catalysed by 3-isopropylmalate dehydrogenase: VTA80_04055.

## Reaction sequence 19 (genes listed for only part of it)
Step 1: L-Methionine => S-Adenosyl-L-methionine. Orthophosphate + Diphosphate + S-Adenosyl-L-methionine <=> ATP + L-Methionine + H2O (R00177, EC 2.5.1.6). Catalysed by S-adenosylmethionine synthetase: metK (VTA80_20990).
Step 2: S-Adenosyl-L-methionine => S-Adenosyl-L-homocysteine. Reaction R10404. No gene is listed for this step.
Step 3: S-Adenosyl-L-homocysteine => S-Ribosyl-L-homocysteine. S-Adenosyl-L-homocysteine + H2O <=> S-Ribosyl-L-homocysteine + Adenine (R00194, EC 3.2.2.9). Catalysed by adenosylhomocysteine nucleosidase: mtnN (VTA80_14425).
Step 4: S-Ribosyl-L-homocysteine => L-Homocysteine. S-Ribosyl-L-homocysteine <=> (S)-4,5-Dihydroxypentane-2,3-dione + L-Homocysteine (R01291, EC 4.4.1.21). Catalysed by S-ribosylhomocysteine lyase: VTA80_14420.
Step 5: L-Homocysteine => L-Cystathionine. Reaction R10305. No gene is listed for this step.
Step 6: L-Cystathionine => L-Cysteine. Reaction R01001. No gene is listed for this step.

## Reaction sequence 20 (genes listed for only part of it)
Step 1: D-Ribulose 5-phosphate + Formaldehyde <=> D-arabino-Hex-3-ulose 6-phosphate. Reaction R05338. No gene is listed for this step.
Step 2: D-arabino-Hex-3-ulose 6-phosphate <=> D-Fructose 6-phosphate. Reaction R05339. No gene is listed for this step.
Step 3: D-Fructose 6-phosphate <=> D-Fructose 1,6-bisphosphate. ATP + D-Fructose 6-phosphate <=> ADP + D-Fructose 1,6-bisphosphate (R00756, EC 2.7.1.11). Catalysed by ATP-dependent phosphofructokinase / diphosphate-dependent phosphofructokinase: VTA80_00740.
Step 4: D-Fructose 1,6-bisphosphate <=> D-Glyceraldehyde 3-phosphate. D-Fructose 1,6-bisphosphate <=> Glycerone phosphate + D-Glyceraldehyde 3-phosphate (R01068, EC 4.1.2.13). Catalysed by fructose-bisphosphate aldolase, class II: fbaA (VTA80_07945), VTA80_13535.

## Further reactions
- L-Threonine => 2-Oxobutanoate. L-Threonine <=> 2-Oxobutanoate + Ammonia (R00996, EC 4.3.1.19). Catalysed by threonine dehydratase: ilvA (VTA80_05360).
- L-Arogenate => L-Phenylalanine. L-Arogenate <=> L-Phenylalanine + H2O + CO2 (R00691, EC 4.2.1.51). Catalysed by prephenate dehydratase: pheA.
- L-Serine + L-Homocysteine => L-Cystathionine. L-Serine + L-Homocysteine <=> L-Cystathionine + H2O (R01290, EC 4.2.1.22). Catalysed by cystathionine beta-synthase: VTA80_05400.
- D-Ribose 5-phosphate => 5-Phospho-alpha-D-ribose 1-diphosphate. ATP + D-Ribose 5-phosphate <=> AMP + 5-Phospho-alpha-D-ribose 1-diphosphate (R01049, EC 2.7.6.1). Catalysed by ribose-phosphate pyrophosphokinase: VTA80_05655.
- Pyruvate => Oxaloacetate. ATP + Pyruvate + HCO3- <=> ADP + Orthophosphate + Oxaloacetate (R00344, EC 6.4.1.1). Catalysed by pyruvate carboxylase: VTA80_20795.
- 3-Methyl-2-oxobutanoic acid => alpha-Isopropylmalate. alpha-Isopropylmalate + CoA <=> Acetyl-CoA + 3-Methyl-2-oxobutanoic acid + H2O (R01213, EC 2.3.3.13). Catalysed by 2-isopropylmalate synthase: leuA (VTA80_03500), cimA (VTA80_04015).
- alpha-Isopropylmalate => (2R,3S)-3-Isopropylmalate. (2R,3S)-3-Isopropylmalate <=> alpha-Isopropylmalate (R10170, EC 4.2.1.33). Catalysed by 3-isopropylmalate/(R)-2-methylmalate dehydratase large subunit: leuC; 3-isopropylmalate/(R)-2-methylmalate dehydratase small subunit: leuD.
- (2R,3S)-3-Isopropylmalate => 4-Methyl-2-oxopentanoate. (2R,3S)-3-Isopropylmalate + NAD+ <=> 4-Methyl-2-oxopentanoate + CO2 + NADH + H+ (R10052, EC 1.1.1.85). Catalysed by 3-isopropylmalate dehydrogenase: VTA80_04055.
- L-Aspartate <=> Oxaloacetate. L-Aspartate + 2-Oxoglutarate <=> Oxaloacetate + L-Glutamate (R00355, EC 2.6.1.1). Catalysed by aspartate aminotransferase: VTA80_12250.
- L-Aspartate => L-Alanine. L-Aspartate <=> L-Alanine + CO2 (R00397, EC 4.1.1.12). Catalysed by aspartate 4-decarboxylase: VTA80_19475.
- L-Glutamate => L-Glutamine. ATP + L-Glutamate + Ammonia <=> ADP + Orthophosphate + L-Glutamine (R00253, EC 6.3.1.2). Catalysed by glutamine synthetase: glnA (VTA80_02745), glnA (VTA80_02905).
- L-Glutamine => L-Glutamate. 2 L-Glutamate + NADP+ <=> L-Glutamine + 2-Oxoglutarate + NADPH + H+ (R00114, EC 1.4.1.13). Catalysed by glutamate synthase (NADPH) large chain: gltB (VTA80_18630); glutamate synthase (NADPH) small chain: VTA80_18635, VTA80_18875.
- L-Threonine <=> Glycine. L-Threonine <=> Glycine + Acetaldehyde (R00751, EC 4.1.2.48). Catalysed by threonine aldolase: VTA80_20725.
- L-Serine => Pyruvate. L-Serine <=> Pyruvate + Ammonia (R00220, EC 4.3.1.19). Catalysed by threonine dehydratase: ilvA.
- L-Ornithine => L-Proline. L-Ornithine <=> L-Proline + Ammonia (R00671, EC 4.3.1.12). Catalysed by ornithine cyclodeaminase: VTA80_21785.
- (S)-1-Pyrroline-5-carboxylate => L-Proline. L-Proline + NAD+ <=> (S)-1-Pyrroline-5-carboxylate + NADH + H+ (R01248, EC 1.5.1.2). Catalysed by pyrroline-5-carboxylate reductase: proC.
- O-Phospho-L-serine => L-Cysteine. O-Phospho-L-serine + Hydrogen sulfide <=> L-Cysteine + Orthophosphate (R07274, EC 2.5.1.47). Catalysed by cysteine synthase: cysK.
- L-Histidinol => L-Histidine. L-Histidinol + 2 NAD+ + H2O <=> L-Histidine + 2 NADH + 2 H+ (R01158, EC 1.1.1.23). Catalysed by histidinol dehydrogenase: hisD.
- L-Leucine <=> 4-Methyl-2-oxopentanoate. L-Leucine + 2-Oxoglutarate <=> 4-Methyl-2-oxopentanoate + L-Glutamate (R01090, EC 2.6.1.42). Catalysed by branched-chain amino acid aminotransferase: VTA80_04050, VTA80_19900.

The pathway described above: Biosynthesis of amino acids - Pengzhenrongella phosphoraccumulans
KEGG pathway pphp01230
Class: Pathway map

This map presents a modular architecture of the biosynthesis pathways of twenty amino acids, which may be viewed as consisting of the core part and its extensions. The core part is the KEGG module for conversion of three-carbon compounds from glyceraldehyde-3P to pyruvate, together with the pathways around serine and glycine. This KEGG module is the most conserved one in the KEGG MODULE database and is found in almost all the completely sequenced genomes. The extensions are the pathways containing the reaction modules RM001, RM033, RM032, and RM002 for biosynthesis of branched-chain amino acids (left) and basic amino acids (bottom), and the pathways for biosynthesis of histidine and aromatic amino acids (top right). It is interesting to note that the so-called essential amino acids that cannot be synthesized in human and other organisms generally appear in these extensions. Furthermore, the bottom extension of basic amino acids appears to be most divergent containing multiple pathways for lysine biosynthesis and multiple gene sets for arginine biosynthesis.

## Modules complete in this genome
- Valine/isoleucine biosynthesis, pyruvate => valine / 2-oxobutanoate => isoleucine (M00019)
- Serine biosynthesis, glycerate-3P => serine (M00020)
- Cysteine biosynthesis, serine => cysteine (M00021)
- Histidine biosynthesis, PRPP => histidine (M00026)
- Ornithine biosynthesis, glutamate => ornithine (M00028)
- Citrate cycle, first carbon oxidation, oxaloacetate => 2-oxoglutarate (M00010)
- Glycolysis, core module involving three-carbon compounds (M00002)
- PRPP biosynthesis, ribose-5P => PRPP (M00005)
- Pentose phosphate pathway, non-oxidative phase, fructose-6P => ribose-5P (M00007)
- Proline biosynthesis, glutamate => proline (M00015)
- Lysine biosynthesis, succinyl-DAP pathway, aspartate => lysine (M00016)
- Threonine biosynthesis, aspartate => homoserine => threonine (M00018)
- Isoleucine biosynthesis, threonine => 2-oxobutanoate => isoleucine (M00570)
- Leucine biosynthesis, 2-oxoisovalerate => 2-oxoisocaproate (M00432)
- Arginine biosynthesis, ornithine => arginine (M00844)
